Propanoate metabolism in Enterococcus faecalis B2593
Subsystem of AGORA2 Enterococcus faecalis B2593, a genome-scale metabolic model of Enterococcus faecalis B2593, version 2.01. It holds 4 reactions and 4 genes.

- Acetoacetate + ATP + CoA -> Acetoacetyl-CoA + AMP + Diphosphate in the cytosol. Acetoacetyl Coenzyme A:Acetate Coa-Transferase (EC 6.2.1.16), encoded by SA5_RS08145 and unknown gene. Rhea 16120; KEGG R01357; MetaNetX MNXR95136.
- 2-Oxobutanoate + CoA -> Formate + Propanoyl-CoA in the cytosol. 2-Oxobutanoate formate lyase (EC 2.3.1.54), encoded by SA5_RS13835. MetaNetX MNXR3938.
- phosphate + Propanoyl-CoA -> CoA + Propanoyl phosphate in the cytosol. Phosphate acetyltransferase (EC 2.3.1.8), encoded by SA5_RS10535. MetaNetX MNXR4501.
- ADP + Propanoyl phosphate <-> ATP + Propionate in the cytosol. Propionate kinase (EC 2.7.2.1), encoded by SA5_RS15565. MetaNetX MNXR4375.

Genes: SA5_RS08145, SA5_RS13835, SA5_RS15565, SA5_RS10535